Latilactobacillus_curvatus_ELA204023_testmultiplegenomes (TheMEMOLab/SalmonMicrobialGenomeAtlas_SMGA): Aminosugar metabolism
Organism: Latilactobacillus curvatus
11 reactions and 12 genes.

- N-acetyl-D-glucosamine 6-phosphate(2-) + H2O → Acetate + D-Glucosamine 6-phosphate in the cytosol. N-Acetylglucosamine-6-Phosphate Deacetylase (EC 3.5.1.25), encoded by Latilactobacillus_curvatus_ELA204023__testmultiplegenomes.RAST.CDS.1777.
- D-Glucosamine 6-phosphate + H2O → D-Fructose 6-phosphate + Ammonium in the cytosol. Glucosamine-6-Phosphate Deaminase (EC 3.5.99.6), encoded by Latilactobacillus_curvatus_ELA204023__testmultiplegenomes.RAST.CDS.1608.
- D-Fructose 6-phosphate + L-glutamine → D-Glucosamine 6-phosphate + L-glutamate in the cytosol. Glutamine-Fructose-6-Phosphate Transaminase (EC 2.6.1.16), encoded by Latilactobacillus_curvatus_ELA204023__testmultiplegenomes.RAST.CDS.46.
- N-Acetyl-D-galactosamine 6-phosphate + H2O → Acetate + D-galactosamine-6-phosphate in the cytosol. N-acetylgalactosamine-6-phosphate amidohydrolase, encoded by Latilactobacillus_curvatus_ELA204023__testmultiplegenomes.RAST.CDS.1777.
- N-Acetyl-D-glucosamine 1-phosphate + H+ + UTP → Diphosphate + UDP-N-acetyl-alpha-D-glucosamine(2-) in the cytosol. UDP-N-Acetylglucosamine Diphosphorylase (EC 2.7.7.23), encoded by Latilactobacillus_curvatus_ELA204023__testmultiplegenomes.RAST.CDS.581 and Latilactobacillus_curvatus_ELA204023__testmultiplegenomes.RAST.CDS.581.
- UDP-N-acetyl-alpha-D-glucosamine(2-) ⇌ UDP-N-acetyl-D-mannosamine in the cytosol. UDP-N-acetylglucosamine 2-epimerase (EC 5.1.3.14), encoded by Latilactobacillus_curvatus_ELA204023__testmultiplegenomes.RAST.CDS.1578.
- H2O + UDP-N-acetyl-alpha-D-glucosamine(2-) ⇌ N-acetyl-D-mannosamine + H+ + UDP in the cytosol. UDP-N-acetyl-D-glucosamine 2-epimerase (Hydrolysis) (EC 3.2.1.183, 5.1.3.14, 5.1.3.7), encoded by Latilactobacillus_curvatus_ELA204023__testmultiplegenomes.RAST.CDS.1578.
- N-acetyl-D-mannosamine + ATP → N-acetyl-D-mannosamine 6-phosphate(2-) + ADP + H+ in the cytosol. N-Acetyl-D-Mannosamine Kinase (EC 2.7.1.60), encoded by Latilactobacillus_curvatus_ELA204023__testmultiplegenomes.RAST.CDS.1396 or Latilactobacillus_curvatus_ELA204023__testmultiplegenomes.RAST.CDS.1794.
- (R)-3-Hydroxytetradecanoyl-[acyl-carrier protein] + UDP-N-acetyl-alpha-D-glucosamine(2-) ⇌ acyl carrier protein + UDP-3-O-(3-hydroxytetradecanoyl)-N-acetylglucosamine in the cytosol. UDP-N-acetylglucosamine acyltransferase (EC 2.3.1.129), encoded by Latilactobacillus_curvatus_ELA204023__testmultiplegenomes.RAST.CDS.1508.
- Phosphoenolpyruvate + UDP-N-acetyl-alpha-D-glucosamine(2-) ⇌ phosphate + UDP-N-acetyl-3-O-(1-carboxyvinyl)-D-glucosamine in the cytosol. UDP-N-acetylglucosamine 1-carboxyvinyltransferase (EC 2.5.1.7), encoded by Latilactobacillus_curvatus_ELA204023__testmultiplegenomes.RAST.CDS.529 or Latilactobacillus_curvatus_ELA204023__testmultiplegenomes.RAST.CDS.1398.
- UDP-D-galactose(2-) → UDP-D-galacto-1,4-furanose in the cytosol. UDPgalactopyranose mutase (EC 5.4.99.9), encoded by Latilactobacillus_curvatus_ELA204023__testmultiplegenomes.RAST.CDS.1280 or Latilactobacillus_curvatus_ELA204023__testmultiplegenomes.RAST.CDS.183.

Genes: Latilactobacillus_curvatus_ELA204023__testmultiplegenomes.RAST.CDS.1777, Latilactobacillus_curvatus_ELA204023__testmultiplegenomes.RAST.CDS.1396, Latilactobacillus_curvatus_ELA204023__testmultiplegenomes.RAST.CDS.1794, Latilactobacillus_curvatus_ELA204023__testmultiplegenomes.RAST.CDS.1608, Latilactobacillus_curvatus_ELA204023__testmultiplegenomes.RAST.CDS.46, Latilactobacillus_curvatus_ELA204023__testmultiplegenomes.RAST.CDS.1578, Latilactobacillus_curvatus_ELA204023__testmultiplegenomes.RAST.CDS.1508, Latilactobacillus_curvatus_ELA204023__testmultiplegenomes.RAST.CDS.529, Latilactobacillus_curvatus_ELA204023__testmultiplegenomes.RAST.CDS.1398, Latilactobacillus_curvatus_ELA204023__testmultiplegenomes.RAST.CDS.581, Latilactobacillus_curvatus_ELA204023__testmultiplegenomes.RAST.CDS.1280, Latilactobacillus_curvatus_ELA204023__testmultiplegenomes.RAST.CDS.183